One subsystem of soybeangeorge (diCenzo-Lab/011_2023_Soybean_FBA), a genome-scale metabolic model of an organism or community that the file does not name: 4 reactions.
The model file names no subsystems; reactions are grouped by the subsystem or pathway that their identifiers have in BiGG, VMH, KEGG or MetaCyc, so a group may be only a fragment of its pathway.

1. fatty-acid--CoA ligase (decanoate), peroxisomal
   coenzyme A + ATP + decanoate → diphosphate + AMP + decanoyl-CoA  (cytosol)

2. trans-Δ2-decenoyl-CoA hydratase
   H2O + trans-Δ2-decenoyl-CoA → (S)-3-hydroxydecanoyl-CoA  (cytosol)

3. (S)-3-hydroxydecanoyl-CoA dehydrogenase
   NAD c + (S)-3-hydroxydecanoyl-CoA → H+ + NADH + 3-oxodecanoyl-CoA  (cytosol)

4. acetyl-CoA C-octanoyltransferase
   acetyl-CoA + octanoyl-CoA → coenzyme A + 3-oxodecanoyl-CoA  (cytosol)

Subsystem: fatty acid salvage